KBase model GCF_001050115.1: Valine, leucine and isoleucine degradation
Organism: Bacillus smithii
21 reactions and 18 genes.
The model file names no subsystems; reactions are grouped by the subsystem or pathway that their identifiers have in BiGG, VMH, KEGG or MetaCyc, so a group may be only a fragment of its pathway.

- NAD + 2-methyl-3-hydroxy-butyryl-CoA <=> NADH + H+ + 2-Methylacetoacetyl-CoA in the cytosol. (2S,3S)-3-hydroxy-2-methylbutanoyl-CoA:NAD+ oxidoreductase (EC 1.1.1.178, 1.1.1.35), encoded by BSM4216_RS06855 and BSM4216_RS12830.
- Acetyl-CoA + Propionyl-CoA <=> CoA + 2-Methylacetoacetyl-CoA in the cytosol. acetyl-CoA:propanoyl-CoA 2-C-acetyltransferase (EC 2.3.1.16, 2.3.1.9), encoded by BSM4216_RS15180 or (BSM4216_RS01710 and BSM4216_RS08690 and BSM4216_RS12825).
- Dihydrolipoamide + Isobutyryl-CoA <=> CoA + S-(2-Methylpropionyl)-dihydrolipoamide in the cytosol. 2-methylpropanoyl-CoA:enzyme N6-(dihydrolipoyl)lysine S-(2-methylpropanoyl)transferase (EC 2.3.1.168), encoded by BSM4216_RS10190.
- Lipoamide + 2-Methyl-1-hydroxypropyl-TPP <=> TPP + S-(2-Methylpropionyl)-dihydrolipoamide in the cytosol. rxn07431 (EC 1.2.4.4), encoded by BSM4216_RS10195 and BSM4216_RS10200.
- TPP + H+ + 3MOP => CO2 + 2-Methyl-1-hydroxybutyl-TPP in the cytosol. rxn07434 (EC 1.2.4.4), encoded by BSM4216_RS10195 and BSM4216_RS10200.
- Lipoamide + 2-Methyl-1-hydroxybutyl-TPP <=> TPP + S-(2-Methylbutanoyl)-dihydrolipoamide-E in the cytosol. rxn07435 (EC 1.2.4.4), encoded by BSM4216_RS10195 and BSM4216_RS10200.
- Lipoamide + 3-Methyl-1-hydroxybutyl-TPP <=> TPP + S-(3-Methylbutanoyl)-dihydrolipoamide-E in the cytosol. rxn07433 (EC 1.2.4.4), encoded by BSM4216_RS10195 and BSM4216_RS10200.
- TPP + H+ + 3-Methyl-2-oxobutanoate => CO2 + 2-Methyl-1-hydroxypropyl-TPP in the cytosol. rxn07430 (EC 1.2.4.4), encoded by BSM4216_RS10195 and BSM4216_RS10200.
- TPP + H+ + 4MOP <=> CO2 + 3-Methyl-1-hydroxybutyl-TPP in the cytosol. rxn07432 (EC 1.2.4.4), encoded by BSM4216_RS10195 and BSM4216_RS10200.
- Dihydrolipoamide + Isovaleryl-CoA <=> CoA + S-(3-Methylbutanoyl)-dihydrolipoamide-E in the cytosol. 3-methylbutanoyl-CoA:enzyme N6-(dihydrolipoyl)lysine S-(3-methylbutanoyl)transferase (EC 2.3.1.168), encoded by BSM4216_RS10190.
- Dihydrolipoamide + 2-Methylbutyryl-CoA <=> CoA + S-(2-Methylbutanoyl)-dihydrolipoamide-E in the cytosol. (S)-2-methylbutanoyl-CoA:enzyme N6-(dihydrolipoyl)lysine S-(2-methylbutanoyl)transferase (EC 2.3.1.168), encoded by BSM4216_RS10190.
- HMG-CoA <=> H2O + 3-Methylglutaconyl-CoA in the cytosol. (S)-3-Hydroxy-3-methylglutaryl-CoA hydro-lyase (trans-3-methylglutaconyl-CoA-forming) (EC 4.2.1.18), encoded by BSM4216_RS12905 and BSM4216_RS04210.
- ATP + H2CO3 + Dimethylacryloyl-CoA <=> ADP + Phosphate + H+ + 3-Methylglutaconyl-CoA in the cytosol. 3-Methylcrotonoyl-CoA:carbon-dioxide ligase (ADP-forming) (EC 6.4.1.4), encoded by BSM4216_RS12920 and BSM4216_RS12900.
- 2-Oxoglutarate + L-Isoleucine <=> L-Glutamate + 3MOP in the cytosol. L-Isoleucine:2-oxoglutarate aminotransferase (EC 2.6.1.42), encoded by ilvE.
- 2-Oxoglutarate + L-Valine <=> L-Glutamate + 3-Methyl-2-oxobutanoate in the cytosol. L-Valine:2-oxoglutarate aminotransferase (EC 2.6.1.42, 2.6.1.6), encoded by ilvE.
- 2-Oxoglutarate + L-Leucine <=> L-Glutamate + 4MOP in the cytosol. L-Leucine:2-oxoglutarate aminotransferase (EC 2.6.1.42, 2.6.1.6, 2.6.1.67), encoded by ilvE.
- H2O + NAD + L-Leucine <=> NADH + NH3 + H+ + 4MOP in the cytosol. L-leucine:NAD+ oxidoreductase(deaminating) (EC 1.4.1.9), encoded by bcd.
- H2O + NAD + L-Valine <=> NADH + NH3 + H+ + 3-Methyl-2-oxobutanoate in the cytosol. L-Valine:NAD+ oxidoreductase(deaminating) (EC 1.4.1.-, 1.4.1.23, 1.4.1.9), encoded by bcd.
- H2O + Methacrylyl-CoA <=> (S)-3-Hydroxyisobutyryl-CoA in the cytosol. (S)-3-Hydroxyisobutyryl-CoA hydro-lyase (EC 4.2.1.17), encoded by BSM4216_RS11510 and BSM4216_RS06880.
- 2-methyl-3-hydroxy-butyryl-CoA <=> H2O + Tiglyl-CoA in the cytosol. (2S,3S)-3-Hydroxy-2-methylbutanoyl-CoA hydro-liase (EC 4.2.1.17), encoded by (BSM4216_RS11510 and BSM4216_RS06880) or BSM4216_RS12830.
- FADH2 + Dimethylacryloyl-CoA => FAD + H+ + Isovaleryl-CoA in the cytosol. 3-Methylbutanoyl-CoA:(acceptor) 2,3-oxidoreductase (EC 1.3.8.4, 1.3.99.10, 1.3.99.3), encoded by BSM4216_RS12930.